# Metabolic pathways - Francisella adeliensis (part 6 of 6)
KEGG pathway fad01100
Organism: Francisella adeliensis (Prokaryotes > Bacteria > other Gammaproteobacteria > Francisella)
Projected from a reference pathway through KEGG orthologs, so not all of it need apply to this organism.

## Further reactions
Thymidine <=> dTMP. ATP + Thymidine <=> ADP + dTMP (R01567, EC 2.7.1.21). Catalysed by thymidine kinase: CDH04_03250.
Thymidine <=> dTMP. dTMP + H2O <=> Thymidine + Orthophosphate (R01569, EC 3.1.3.5). Catalysed by 5'-nucleotidase: CDH04_09510.
7,8-Diaminononanoate <=> 8-Amino-7-(carboxyamino)nonanoate. 7,8-Diaminononanoate + CO2 <=> 8-Amino-7-(carboxyamino)nonanoate (R12933, EC 6.3.3.3). Catalysed by dethiobiotin synthetase: bioD.
3-Hydroxypimeloyl-CoA <=> 3-Oxopimeloyl-CoA. 3-Hydroxypimeloyl-CoA + NAD+ <=> 3-Oxopimeloyl-CoA + NADH + H+ (R05305, EC 1.1.1.35). Catalysed by 3-hydroxyacyl-CoA dehydrogenase: CDH04_02630.
3-Oxopimeloyl-CoA <=> Glutaryl-CoA. 3-Oxopimeloyl-CoA + CoA <=> Glutaryl-CoA + Acetyl-CoA (R05586, EC 2.3.1.16). Catalysed by acetyl-CoA acyltransferase: CDH04_02625.
Biotin <=> Biotinyl-5'-AMP. ATP + Biotin <=> Diphosphate + Biotinyl-5'-AMP (R01074, EC 6.3.4.15). Catalysed by BirA family transcriptional regulator, biotin operon repressor / biotin---[acetyl-CoA-carboxylase] ligase: CDH04_07090, CDH04_09705.
Biotinyl-5'-AMP <=> Holo-[carboxylase]. Biotinyl-5'-AMP + Apo-[carboxylase] <=> AMP + Holo-[carboxylase] (R05145, EC 6.3.4.15). Catalysed by BirA family transcriptional regulator, biotin operon repressor / biotin---[acetyl-CoA-carboxylase] ligase: CDH04_07090, CDH04_09705.
Allantoate <=> (S)-Ureidoglycine. Allantoate + H2O <=> (S)-Ureidoglycine + Ammonia + CO2 (R02423, EC 3.5.3.9). Catalysed by allantoate deiminase: CDH04_00260.
HCO3- <=> CO2. HCO3- + H+ <=> CO2 + H2O (R10092, EC 4.2.1.1). Catalysed by carbonic anhydrase: CDH04_07800; carbonic anhydrase: CDH04_05825.
Maltose <=> D-Glucose. Maltose + H2O <=> 2 D-Glucose (R00028, EC 3.2.1.20). Catalysed by alpha-glucosidase: CDH04_02130.
Maltose <=> D-Glucose. Amylose + n D-Glucose <=> n Maltose (R05196, EC 2.4.1.25). Catalysed by 4-alpha-glucanotransferase: malQ.
S-Adenosyl-L-homocysteine <=> S-Inosyl-L-homocysteine. S-Adenosyl-L-homocysteine + H2O <=> S-Inosyl-L-homocysteine + Ammonia (R00193, EC 3.5.4.28). Catalysed by 5-methylthioadenosine/S-adenosylhomocysteine deaminase: CDH04_04705.
Tetrahydrobiopterin <=> 7,8-Dihydrobiopterin. Tetrahydrobiopterin + NADP+ <=> 7,8-Dihydrobiopterin + NADPH + H+ (R11765, EC 1.5.1.3). Catalysed by dihydrofolate reductase: CDH04_00990.
L-Ornithine <=> L-Proline. L-Ornithine <=> L-Proline + Ammonia (R00671, EC 4.3.1.12). Catalysed by ornithine cyclodeaminase: CDH04_07565.
Naringenin <=> Naringenin 7-O-beta-D-glucoside. Naringenin 7-O-beta-D-glucoside + H2O <=> Naringenin + beta-D-Glucose (R13081, EC 3.2.1.21). Catalysed by beta-glucosidase: CDH04_07220.
L-2,4-Diaminobutanoate <=> 1,3-Diaminopropane. L-2,4-Diaminobutanoate <=> 1,3-Diaminopropane + CO2 (R07650, EC 4.1.1.86). Catalysed by L-2,4-diaminobutyrate decarboxylase: CDH04_04805.
(S)-4-Hydroxymandelonitrile <=> Dhurrin. Dhurrin + H2O <=> (S)-4-Hydroxymandelonitrile + beta-D-Glucose (R10035, EC 3.2.1.21). Catalysed by beta-glucosidase: CDH04_07220.
S-(Hydroxymethyl)glutathione <=> S-Formylglutathione. S-(Hydroxymethyl)glutathione + NAD+ <=> S-Formylglutathione + NADH + H+ (R06983, EC 1.1.1.284). Catalysed by S-(hydroxymethyl)glutathione dehydrogenase / alcohol dehydrogenase: CDH04_03565.
5-Oxoproline <=> L-Glutamate. ATP + 5-Oxoproline + 2 H2O <=> ADP + Orthophosphate + L-Glutamate (R00251, EC 3.5.2.9). Catalysed by 5-oxoprolinase (ATP-hydrolysing) subunit B: CDH04_00135.
Propanoate <=> Propanoyl-CoA. ATP + Propanoate + CoA <=> AMP + Diphosphate + Propanoyl-CoA (R00925, EC 6.2.1.1). Catalysed by acetyl-CoA synthetase: acs.
Propanoate <=> Propanoyl phosphate. ATP + Propanoate <=> ADP + Propanoyl phosphate (R01353, EC 2.7.2.1). Catalysed by acetate kinase: CDH04_09095.
myo-Inositol 4-phosphate <=> myo-Inositol. myo-Inositol 4-phosphate + H2O <=> myo-Inositol + Orthophosphate (R01186, EC 3.1.3.25). Catalysed by myo-inositol-1(or 4)-monophosphatase: CDH04_07715.
4-Aminobutyraldehyde <=> 4-Aminobutanoate. 4-Aminobutyraldehyde + NADP+ + H2O <=> 4-Aminobutanoate + NADPH + H+ (R01986, EC 1.2.1.3). Catalysed by aldehyde dehydrogenase (NAD+): CDH04_09380.
4-Aminobutyraldehyde <=> 4-Aminobutanoate. 4-Aminobutyraldehyde + NAD+ + H2O <=> 4-Aminobutanoate + NADH + H+ (R02549, EC 1.2.1.3). Catalysed by aldehyde dehydrogenase (NAD+): CDH04_09380.
Putrescine <=> N-Acetylputrescine. Acetyl-CoA + Putrescine <=> CoA + N-Acetylputrescine (R01154, EC 2.3.1.57). Catalysed by diamine N-acetyltransferase: CDH04_04050.
3,4-Dihydroxymandelaldehyde <=> 3,4-Dihydroxyphenylethyleneglycol. 3,4-Dihydroxyphenylethyleneglycol + NAD+ <=> 3,4-Dihydroxymandelaldehyde + NADH + H+ (R04880, EC 1.1.1.1). Catalysed by S-(hydroxymethyl)glutathione dehydrogenase / alcohol dehydrogenase: CDH04_03565.
L-Glutamate 5-semialdehyde <=> L-Glutamate. L-Glutamate 5-semialdehyde + NAD+ + H2O <=> L-Glutamate + NADH + H+ (R00245, EC 1.2.1.88). Catalysed by RHH-type transcriptional regulator, proline utilization regulon repressor / proline dehydrogenase / delta 1-pyrroline-5-carboxylate dehydrogenase: CDH04_05895.
Raffinose <=> Melibiose. Raffinose + H2O <=> Melibiose + D-Fructose (R02410, EC 3.2.1.26). Catalysed by beta-fructofuranosidase: CDH04_06035.
Stachyose <=> D-Gal alpha 1->6D-Gal alpha 1->6D-Glucose. Stachyose + H2O <=> D-Gal alpha 1->6D-Gal alpha 1->6D-Glucose + D-Fructose (R03635, EC 3.2.1.26). Catalysed by beta-fructofuranosidase: CDH04_06035.
sn-Glycerol 3-phosphate <=> Glycerone phosphate. sn-Glycerol 3-phosphate + NAD+ <=> Glycerone phosphate + NADH + H+ (R00842, EC 1.1.1.94). Catalysed by glycerol-3-phosphate dehydrogenase (NAD(P)+): CDH04_08440.
sn-Glycerol 3-phosphate <=> Glycerone phosphate. sn-Glycerol 3-phosphate + NADP+ <=> Glycerone phosphate + NADPH + H+ (R00844, EC 1.1.1.94). Catalysed by glycerol-3-phosphate dehydrogenase (NAD(P)+): CDH04_08440.
sn-Glycerol 3-phosphate <=> Glycerol. ATP + Glycerol <=> ADP + sn-Glycerol 3-phosphate (R00847, EC 2.7.1.30). Catalysed by glycerol kinase: glpK (CDH04_01895).
sn-Glycerol 3-phosphate <=> Glycerone phosphate. sn-Glycerol 3-phosphate + FAD <=> Glycerone phosphate + FADH2 (R00848, EC 1.1.5.3). Catalysed by glycerol-3-phosphate dehydrogenase: CDH04_01900.
sn-Glycerol 3-phosphate <=> 1-Acyl-sn-glycerol 3-phosphate. Acyl phosphate + sn-Glycerol 3-phosphate <=> 1-Acyl-sn-glycerol 3-phosphate + Orthophosphate (R12241, EC 2.3.1.275). Catalysed by acyl phosphate:glycerol-3-phosphate acyltransferase: plsY (CDH04_06400).
N-Acetyl-D-glucosamine 6-phosphate <=> D-Glucosamine 6-phosphate. N-Acetyl-D-glucosamine 6-phosphate + H2O <=> D-Glucosamine 6-phosphate + Acetate (R02059, EC 3.5.1.25). Catalysed by N-acetylglucosamine-6-phosphate deacetylase: nagA (CDH04_04620).
N-Acetyl-D-glucosamine 6-phosphate <=> N-Acetylmuramic acid 6-phosphate. (R)-Lactate + N-Acetyl-D-glucosamine 6-phosphate <=> N-Acetylmuramic acid 6-phosphate + H2O (R08555, EC 4.2.1.126). Catalysed by N-acetylmuramic acid 6-phosphate etherase: murQ (CDH04_03735), CDH04_07550.
CDP-diacylglycerol <=> Phosphatidylglycerophosphate. CDP-diacylglycerol + sn-Glycerol 3-phosphate <=> CMP + Phosphatidylglycerophosphate (R01801, EC 2.7.8.5). Catalysed by CDP-diacylglycerol---glycerol-3-phosphate 3-phosphatidyltransferase: pgsA (CDH04_01030).
Cardiolipin <=> Phosphatidylglycerol. 2 Phosphatidylglycerol <=> Cardiolipin + Glycerol (R07390, EC 2.7.8.-). Catalysed by cardiolipin synthase A/B: cls (CDH04_05385).
D-Glucose 6-phosphate <=> D-Glucose. ATP + D-Glucose <=> ADP + D-Glucose 6-phosphate (R00299, EC 2.7.1.2). Catalysed by glucokinase: glk; glucokinase: CDH04_06150.
D-Glucose 6-phosphate <=> D-Fructose 6-phosphate (R00771, EC 5.3.1.9). Catalysed by glucose-6-phosphate isomerase: CDH04_04115.
Glutathione <=> Cys-Gly. Glutathione + H2O <=> Cys-Gly + L-Glutamate (R00494, EC 3.4.19.13). Catalysed by gamma-glutamyltranspeptidase / glutathione hydrolase: ggt (CDH04_03990).
Cys-Gly <=> Glycine + L-Cysteine. Cys-Gly + H2O <=> L-Cysteine + Glycine (R00899, EC 3.4.11.1, 3.4.11.2). Catalysed by leucyl aminopeptidase: CDH04_02930, CDH04_03815; aminopeptidase N: CDH04_09190.
Glutathione <=> (5-L-Glutamyl)-L-amino acid. Glutathione + L-Amino acid <=> Cys-Gly + (5-L-Glutamyl)-L-amino acid (R01262, EC 2.3.2.2). Catalysed by gamma-glutamyltranspeptidase / glutathione hydrolase: ggt.
R-S-Glutathione <=> R-S-Cysteinylglycine. R-S-Glutathione + H2O <=> R-S-Cysteinylglycine + L-Glutamate (R03916, EC 2.3.2.2). Catalysed by gamma-glutamyltranspeptidase / glutathione hydrolase: ggt.
R-S-Cysteinylglycine <=> S-Substituted L-cysteine. R-S-Cysteinylglycine + H2O <=> S-Substituted L-cysteine + Glycine (R04951, EC 3.4.11.1, 3.4.11.2). Catalysed by leucyl aminopeptidase: CDH04_02930, CDH04_03815; aminopeptidase N: CDH04_09190.
Glutathione disulfide <=> Glutathione. 2 Glutathione + NADP+ <=> Glutathione disulfide + NADPH + H+ (R00115, EC 1.8.1.7). Catalysed by glutathione reductase (NADPH): CDH04_05830.
Glutathione disulfide <=> Glutathione. Hydrogen peroxide + 2 Glutathione <=> Glutathione disulfide + 2 H2O (R00274, EC 1.11.1.9). Catalysed by glutathione peroxidase: CDH04_04875.
Nitroalkane <=> Nitrite. Ethylnitronate + Oxygen + Reduced FMN <=> Acetaldehyde + Nitrite + FMN + H2O (R00025, EC 1.13.12.16). Catalysed by nitronate monooxygenase: CDH04_03645.
Peptide <=> L-Proline. Peptide + H2O <=> L-Proline + Peptide (R00135, EC 3.4.11.5). Catalysed by proline iminopeptidase: pip (CDH04_08070).
4-Hydroxy-2-oxoglutarate <=> Glyoxylate. 4-Hydroxy-2-oxoglutarate <=> Pyruvate + Glyoxylate (R00470, EC 4.1.3.42). Catalysed by 2-dehydro-3-deoxyphosphogluconate aldolase / (4S)-4-hydroxy-2-oxoglutarate aldolase: CDH04_02150.
L-Asparagine <=> L-Aspartate. L-Asparagine + H2O <=> L-Aspartate + Ammonia (R00485, EC 3.5.1.1). Catalysed by L-asparaginase: CDH04_07295, CDH04_08490; L-asparaginase / beta-aspartyl-peptidase: CDH04_06875.
L-Asparagine <=> L-Aspartate. ATP + L-Aspartate + L-Glutamine + H2O <=> AMP + Diphosphate + L-Asparagine + L-Glutamate (R00578, EC 6.3.5.4). Catalysed by asparagine synthase (glutamine-hydrolysing): asnB (CDH04_04400).
ITP <=> IMP. ITP + H2O <=> IMP + Diphosphate (R00720, EC 3.6.1.66). Catalysed by XTP/dITP diphosphohydrolase: rdgB.
ITP <=> IDP. ATP + IDP <=> ADP + ITP (R00722, EC 2.7.4.6). Catalysed by nucleoside-diphosphate kinase: CDH04_02010.
Ethanol <=> Acetaldehyde. Ethanol + NAD+ <=> Acetaldehyde + NADH + H+ (R00754, EC 1.1.1.1). Catalysed by S-(hydroxymethyl)glutathione dehydrogenase / alcohol dehydrogenase: CDH04_03565.
Mannitol <=> D-Fructose. Mannitol + NAD+ <=> D-Fructose + NADH + H+ (R00868, EC 1.1.1.67). Catalysed by mannitol 2-dehydrogenase: CDH04_01130.
D-Ribose <=> D-Ribose 5-phosphate. ATP + D-Ribose <=> ADP + D-Ribose 5-phosphate (R01051, EC 2.7.1.15). Catalysed by ribokinase: rbsK (CDH04_09445).
O-Acetyl-L-homoserine <=> L-Homocysteine. O-Acetyl-L-homoserine + Hydrogen sulfide <=> L-Homocysteine + Acetate (R01287, EC 2.5.1.49). Catalysed by O-acetylhomoserine (thiol)-lyase: CDH04_09525.
2-Oxosuccinamate <=> Oxaloacetate. 2-Oxosuccinamate + H2O <=> Oxaloacetate + Ammonia (R00348, EC 3.5.1.3). Catalysed by omega-amidase: CDH04_03095.
Acyl-[acyl-carrier protein] <=> trans-2,3-Dehydroacyl-[acyl-carrier protein]. Acyl-[acyl-carrier protein] + NADP+ <=> trans-2,3-Dehydroacyl-[acyl-carrier protein] + NADPH + H+ (R01404, EC 1.3.1.10). Catalysed by enoyl-[acyl-carrier protein] reductase I: CDH04_04330.
Deoxycytidine <=> dCMP. dCMP + H2O <=> Deoxycytidine + Orthophosphate (R01664, EC 3.1.3.5). Catalysed by 5'-nucleotidase: CDH04_09510.
(R)-S-Lactoylglutathione <=> (R)-Lactate. (R)-S-Lactoylglutathione + H2O <=> Glutathione + (R)-Lactate (R01736, EC 3.1.2.6). Catalysed by hydroxyacylglutathione hydrolase: CDH04_07855.
O-Acetyl-L-homoserine <=> L-Homoserine. Acetyl-CoA + L-Homoserine <=> CoA + O-Acetyl-L-homoserine (R01776, EC 2.3.1.31). Catalysed by homoserine O-succinyltransferase/O-acetyltransferase: CDH04_09520.
O-Acetyl-L-homoserine <=> L-Homocysteine. O-Acetyl-L-homoserine + Thiosulfate + Thioredoxin + H+ <=> L-Homocysteine + Sulfite + Thioredoxin disulfide + Acetate (R02026). Catalysed by O-acetylhomoserine (thiol)-lyase: CDH04_09525.
Imidazole-4-acetaldehyde <=> Imidazole-4-acetate. Imidazole-4-acetaldehyde + NAD+ + H2O <=> Imidazole-4-acetate + NADH + H+ (R04065, EC 1.2.1.3). Catalysed by aldehyde dehydrogenase (NAD+): CDH04_09380.
Nicotinamide-beta-riboside <=> Nicotinamide. Nicotinamide-beta-riboside + Orthophosphate <=> Nicotinamide + alpha-D-Ribose 1-phosphate (R02294, EC 2.4.2.1). Catalysed by purine-nucleoside phosphorylase: deoD.
Nicotinamide-beta-riboside <=> Nicotinamide D-ribonucleotide. Nicotinamide D-ribonucleotide + H2O <=> Nicotinamide-beta-riboside + Orthophosphate (R02323, EC 3.1.3.5). Catalysed by 5'-nucleotidase: CDH04_09510.
Nicotinamide D-ribonucleotide <=> NAD+. ATP + Nicotinamide D-ribonucleotide <=> Diphosphate + NAD+ (R00137, EC 2.7.7.1). Catalysed by bifunctional NMN adenylyltransferase/nudix hydrolase: CDH04_02395.
Nicotinamide D-ribonucleotide <=> Nicotinamide. Nicotinamide D-ribonucleotide + Diphosphate <=> Nicotinamide + 5-Phospho-alpha-D-ribose 1-diphosphate (R01271, EC 2.4.2.12). Catalysed by nicotinamide phosphoribosyltransferase: CDH04_07555.
Deoxycytidine <=> Deoxyuridine. Deoxycytidine + H2O <=> Deoxyuridine + Ammonia (R02485, EC 3.5.4.5). Catalysed by cytidine deaminase: cdd.
Deoxyuridine <=> dUMP. ATP + Deoxyuridine <=> ADP + dUMP (R02099, EC 2.7.1.21). Catalysed by thymidine kinase: CDH04_03250.
Deoxyuridine <=> dUMP. dUMP + H2O <=> Deoxyuridine + Orthophosphate (R02102, EC 3.1.3.5). Catalysed by 5'-nucleotidase: CDH04_09510.
Deoxyuridine <=> Uracil. Deoxyuridine + Orthophosphate <=> Uracil + 2-Deoxy-D-ribose 1-phosphate (R02484, EC 2.4.2.3, 2.4.2.1). Catalysed by uridine phosphorylase: CDH04_09540, CDH04_09545; purine-nucleoside phosphorylase: deoD.
(R)-S-Lactoylglutathione <=> Methylglyoxal. (R)-S-Lactoylglutathione <=> Glutathione + Methylglyoxal (R02530, EC 4.4.1.5). Catalysed by lactoylglutathione lyase: gloA (CDH04_05500).
beta-D-Fructose 6-phosphate <=> alpha-D-Glucose 6-phosphate. alpha-D-Glucose 6-phosphate <=> beta-D-Fructose 6-phosphate (R02740, EC 5.3.1.9). Catalysed by glucose-6-phosphate isomerase: CDH04_04115.
2-Deoxy-D-ribose 1-phosphate <=> 2-Deoxy-D-ribose 5-phosphate (R02749, EC 5.4.2.7). Catalysed by phosphopentomutase: CDH04_08555.
2-Deoxy-D-ribose 5-phosphate <=> D-Glyceraldehyde 3-phosphate. 2-Deoxy-D-ribose 5-phosphate <=> D-Glyceraldehyde 3-phosphate + Acetaldehyde (R01066, EC 4.1.2.4). Catalysed by deoxyribose-phosphate aldolase: deoC (CDH04_08550).
2-Deoxy-D-ribose 5-phosphate <=> Deoxyribose. 2-Deoxy-D-ribose 5-phosphate + ADP <=> Deoxyribose + ATP (R02750, EC 2.7.1.15). Catalysed by ribokinase: rbsK.
3-Oxoacyl-[acyl-carrier protein] <=> (3R)-3-Hydroxyacyl-[acyl-carrier protein]. (3R)-3-Hydroxyacyl-[acyl-carrier protein] + NADP+ <=> 3-Oxoacyl-[acyl-carrier protein] + NADPH + H+ (R02767, EC 1.1.1.100). Catalysed by 3-oxoacyl-[acyl-carrier protein] reductase: CDH04_05810, fabG.
(3R)-3-Hydroxyacyl-[acyl-carrier protein] <=> trans-2,3-Dehydroacyl-[acyl-carrier protein]. (3R)-3-Hydroxyacyl-[acyl-carrier protein] <=> trans-2,3-Dehydroacyl-[acyl-carrier protein] + H2O (R10208, EC 4.2.1.59). Catalysed by 3-hydroxyacyl-[acyl-carrier-protein] dehydratase: fabZ.
UDP-N-acetylmuramoyl-L-alanine <=> UDP-N-acetylmuramoyl-L-alanyl-D-glutamate. ATP + UDP-N-acetylmuramoyl-L-alanine + D-Glutamate <=> ADP + Orthophosphate + UDP-N-acetylmuramoyl-L-alanyl-D-glutamate (R02783, EC 6.3.2.9). Catalysed by UDP-N-acetylmuramoylalanine--D-glutamate ligase: murD (CDH04_07485).
UDP-N-acetylmuramoyl-L-alanyl-gamma-D-glutamyl-L-lysine <=> UDPMurNAc(oyl-L-Ala-D-gamma-Glu-L-Lys-D-Ala-D-Ala). ATP + UDP-N-acetylmuramoyl-L-alanyl-gamma-D-glutamyl-L-lysine + D-Alanyl-D-alanine <=> ADP + Orthophosphate + UDPMurNAc(oyl-L-Ala-D-gamma-Glu-L-Lys-D-Ala-D-Ala) (R04573, EC 6.3.2.10). Catalysed by UDP-N-acetylmuramoyl-tripeptide--D-alanyl-D-alanine ligase: CDH04_07275.
UDPMurNAc(oyl-L-Ala-D-gamma-Glu-L-Lys-D-Ala-D-Ala) <=> MurAc(oyl-L-Ala-D-gamma-Glu-L-Lys-D-Ala-D-Ala)-diphospho-undecaprenol. UDPMurNAc(oyl-L-Ala-D-gamma-Glu-L-Lys-D-Ala-D-Ala) + di-trans,poly-cis-Undecaprenyl phosphate <=> UMP + MurAc(oyl-L-Ala-D-gamma-Glu-L-Lys-D-Ala-D-Ala)-diphospho-undecaprenol (R05629, EC 2.7.8.13). Catalysed by phospho-N-acetylmuramoyl-pentapeptide-transferase: CDH04_07490.
MurAc(oyl-L-Ala-D-gamma-Glu-L-Lys-D-Ala-D-Ala)-diphospho-undecaprenol <=> Undecaprenyl-diphospho-N-acetylmuramoyl-(N-acetylglucosamine)-L-alanyl-gamma-D-glutamyl-L-lysyl-D-alanyl-D-alanine. MurAc(oyl-L-Ala-D-gamma-Glu-L-Lys-D-Ala-D-Ala)-diphospho-undecaprenol + UDP-N-acetyl-alpha-D-glucosamine <=> Undecaprenyl-diphospho-N-acetylmuramoyl-(N-acetylglucosamine)-L-alanyl-gamma-D-glutamyl-L-lysyl-D-alanyl-D-alanine + UDP (R05662, EC 2.4.1.227). Catalysed by UDP-N-acetylglucosamine--N-acetylmuramyl-(pentapeptide) pyrophosphoryl-undecaprenol N-acetylglucosamine transferase: murG.
XTP <=> Xanthosine 5'-phosphate. XTP + H2O <=> Xanthosine 5'-phosphate + Diphosphate (R02720, EC 3.6.1.66). Catalysed by XTP/dITP diphosphohydrolase: rdgB.
Pantetheine <=> Pantetheine 4'-phosphate. ATP + Pantetheine <=> ADP + Pantetheine 4'-phosphate (R02971, EC 2.7.1.33). Catalysed by type III pantothenate kinase: CDH04_08560.
UDP-N-acetylmuramoyl-L-alanine <=> UDP-N-acetylmuramate. ATP + UDP-N-acetylmuramate + L-Alanine <=> ADP + Orthophosphate + UDP-N-acetylmuramoyl-L-alanine (R03193, EC 6.3.2.8). Catalysed by UDP-N-acetylmuramate--alanine ligase: murC (CDH04_00070).
4-Trimethylammoniobutanal <=> 4-Trimethylammoniobutanoate. 4-Trimethylammoniobutanal + NAD+ + H2O <=> 4-Trimethylammoniobutanoate + NADH + H+ (R03283, EC 1.2.1.3). Catalysed by aldehyde dehydrogenase (NAD+): CDH04_09380.
2-Carboxy-2,5-dihydro-5-oxofuran-2-acetate <=> 2-Oxo-2,3-dihydrofuran-5-acetate. 2-Carboxy-2,5-dihydro-5-oxofuran-2-acetate <=> 2-Oxo-2,3-dihydrofuran-5-acetate + CO2 (R03470, EC 4.1.1.44). Catalysed by 4-carboxymuconolactone decarboxylase: CDH04_06500.
Carbamate <=> Carbamoyl phosphate. ATP + Carbamate <=> ADP + Carbamoyl phosphate (R01395, EC 6.3.5.5). Catalysed by carbamoyl-phosphate synthase large subunit: CDH04_01440; carbamoyl-phosphate synthase small subunit: CDH04_01435.
L-Selenocysteine <=> L-Alanine + Hydrogen selenide. L-Selenocysteine + Reduced acceptor <=> Hydrogen selenide + L-Alanine + Acceptor (R03599, EC 4.4.1.16). Catalysed by cysteine desulfurase / selenocysteine lyase: CDH04_03825.
Glutaminyl-tRNA <=> L-Glutamine. ATP + L-Glutamine + tRNA(Gln) <=> AMP + Diphosphate + Glutaminyl-tRNA (R03652, EC 6.1.1.18). Catalysed by glutaminyl-tRNA synthetase: CDH04_07500.
Phylloquinone <=> Phylloquinol. Phylloquinone + NADH + H+ <=> Phylloquinol + NAD+ (R03816, EC 1.6.5.2). Catalysed by NAD(P)H dehydrogenase (quinone): CDH04_08900.
Glutaminyl-tRNA <=> L-Glutamyl-tRNA(Gln). Glutaminyl-tRNA + L-Glutamate + Orthophosphate + ADP <=> L-Glutamyl-tRNA(Gln) + L-Glutamine + ATP + H2O (R03905, EC 6.3.5.7). Catalysed by aspartyl-tRNA(Asn)/glutamyl-tRNA(Gln) amidotransferase subunit C: gatC (CDH04_00355).
5-Hydroxyindoleacetaldehyde <=> 5-Hydroxyindoleacetate. 5-Hydroxyindoleacetaldehyde + NAD+ + H2O <=> 5-Hydroxyindoleacetate + H+ + NADH (R04903, EC 1.2.1.3). Catalysed by aldehyde dehydrogenase (NAD+): CDH04_09380.
Se-Methyl-L-selenocysteine <=> Methaneselenol. Se-Methyl-L-selenocysteine + H2O <=> Pyruvate + Ammonia + Methaneselenol (R09366, EC 4.4.1.1). Catalysed by cystathionine gamma-lyase: CDH04_09070.
L-Selenomethionine <=> Methaneselenol. L-Selenomethionine + H2O <=> Methaneselenol + Ammonia + 2-Oxobutanoate (R04770, EC 4.4.1.1). Catalysed by cystathionine gamma-lyase: CDH04_09070.
L-Selenomethionine <=> Selenomethionyl-tRNA(Met). ATP + L-Selenomethionine + tRNA(Met) <=> AMP + Diphosphate + Selenomethionyl-tRNA(Met) (R04773, EC 6.1.1.10). Catalysed by methionyl-tRNA synthetase: metG (CDH04_08690).
trans-3-Chloroacrylic acid <=> trans-3-Chloroallyl aldehyde. trans-3-Chloroallyl aldehyde + H2O <=> trans-3-Chloroacrylic acid + 2 H+ (R05237, EC 1.2.1.3). Catalysed by aldehyde dehydrogenase (NAD+): CDH04_09380.
trans-3-Chloroallyl aldehyde <=> trans-3-Chloro-2-propene-1-ol. trans-3-Chloro-2-propene-1-ol + NAD+ <=> trans-3-Chloroallyl aldehyde + NADH + H+ (R05233, EC 1.1.1.1). Catalysed by S-(hydroxymethyl)glutathione dehydrogenase / alcohol dehydrogenase: CDH04_03565.
cis-3-Chloroacrylic acid <=> cis-3-Chloroallyl aldehyde. cis-3-Chloroallyl aldehyde + H2O <=> cis-3-Chloroacrylic acid + 2 H+ (R05238, EC 1.2.1.3). Catalysed by aldehyde dehydrogenase (NAD+): CDH04_09380.
cis-3-Chloroallyl aldehyde <=> cis-3-Chloro-2-propene-1-ol. cis-3-Chloro-2-propene-1-ol + NAD+ <=> cis-3-Chloroallyl aldehyde + NADH + H+ (R05234, EC 1.1.1.1). Catalysed by S-(hydroxymethyl)glutathione dehydrogenase / alcohol dehydrogenase: CDH04_03565.
Chloroacetic acid <=> Chloroacetaldehyde. Chloroacetaldehyde + NAD+ + H2O <=> Chloroacetic acid + NADH + H+ (R05286, EC 1.2.1.3). Catalysed by aldehyde dehydrogenase (NAD+): CDH04_09380.
L-Allothreonine <=> Glycine. L-Allothreonine <=> Glycine + Acetaldehyde (R06171, EC 4.1.2.48). Catalysed by threonine aldolase: CDH04_05090.
(R)-Lipoate <=> Lipoyl-AMP. ATP + (R)-Lipoate <=> Diphosphate + Lipoyl-AMP (R07770, EC 6.3.1.20). Catalysed by lipoate---protein ligase: CDH04_05195.
Linamarin <=> Acetone cyanohydrin. Linamarin + H2O <=> Acetone cyanohydrin + beta-D-Glucose (R10040, EC 3.2.1.21). Catalysed by beta-glucosidase: CDH04_07220.
(S)-2-Aminobutanoate <=> 2-Oxobutanoate. (S)-2-Aminobutanoate + 2-Oxoglutarate <=> 2-Oxobutanoate + L-Glutamate (R10991, EC 2.6.1.42). Catalysed by branched-chain amino acid aminotransferase: CDH04_00115, CDH04_06060.
(S)-2-Aminobutanoate <=> gamma-L-Glutamyl-L-2-aminobutyrate. ATP + L-Glutamate + (S)-2-Aminobutanoate <=> ADP + Orthophosphate + gamma-L-Glutamyl-L-2-aminobutyrate (R10993, EC 6.3.2.2). Catalysed by glutamate---cysteine ligase: gshA.
gamma-L-Glutamyl-L-2-aminobutyrate <=> Ophthalmate. ATP + gamma-L-Glutamyl-L-2-aminobutyrate + Glycine <=> ADP + Orthophosphate + Ophthalmate (R10994, EC 6.3.2.3). Catalysed by glutathione synthase: CDH04_04905.
(R)-Lipoate <=> Enzyme N6-(lipoyl)lysine. ATP + (R)-Lipoate + [Lipoyl-carrier protein]-L-lysine <=> Protein N6-(lipoyl)lysine + AMP + Diphosphate (R11143, EC 6.3.1.20). Catalysed by lipoate---protein ligase: CDH04_05195.
H. pylori KDO2-lipid IVA <=> Stearoyl-KDO2-lipid IVA. Octadecanoyl-[acyl-carrier protein] + H. pylori KDO2-lipid IVA <=> Stearoyl-KDO2-lipid IVA + Acyl-carrier protein (R12193, EC 2.3.1.-). Catalysed by Kdo2-lipid IVA lauroyltransferase/acyltransferase: CDH04_00880, CDH04_01225.
Acyl-[acyl-carrier protein] <=> Acyl phosphate. Acyl-[acyl-carrier protein] + Orthophosphate <=> Acyl phosphate + Acyl-carrier protein (R12240, EC 2.3.1.274). Catalysed by phosphate acyltransferase: CDH04_07670.
(R)-Lipoate <=> Lipoylprotein. ATP + (R)-Lipoate + Glycine cleavage system H <=> Lipoylprotein + AMP + Diphosphate (R12433, EC 6.3.1.20). Catalysed by lipoate---protein ligase: CDH04_05195.
Dihydrolipoate <=> Dihydrolipoyl-AMP. ATP + Dihydrolipoate <=> Dihydrolipoyl-AMP + Diphosphate (R12434). Catalysed by lipoate---protein ligase: CDH04_05195.
Daidzin <=> Daidzein. Daidzin + H2O <=> Daidzein + beta-D-Glucose (R13051, EC 3.2.1.21). Catalysed by beta-glucosidase: CDH04_07220.
Acyl-[acyl-carrier protein] + Malonyl-[acyl-carrier protein] <=> 3-Oxoacyl-[acyl-carrier protein] + CO2 + Acyl-carrier protein (R02768, EC 2.3.1.179). Catalysed by 3-oxoacyl-[acyl-carrier-protein] synthase II: fabF.

## Other genes on the map
CDH04_02370: fatty acid desaturase [K00507; EC 1.14.19.1]
CDH04_08315: delta 9 acyl-lipid fatty acid desaturase [K00507; EC 1.14.19.1]
CDH04_01060: F0F1 ATP synthase subunit alpha [K02111; EC 7.1.2.2, 7.2.2.1]
atpD (CDH04_01070): F0F1 ATP synthase subunit beta [K02112; EC 7.1.2.2, 7.2.2.1]
CDH04_01055: F0F1 ATP synthase subunit delta [K02113]
atpC (CDH04_01075): ATP synthase F1 subunit epsilon [K02114]
atpG (CDH04_01065): ATP synthase F1 subunit gamma [K02115]
cyoC (CDH04_08805): cytochrome o ubiquinol oxidase subunit III [K02299]
cyoD (CDH04_08800): cytochrome o ubiquinol oxidase subunit IV [K02300]
CDH04_06200: cell division protein [K03587; EC 3.4.16.4]
CDH04_02620: NADH dehydrogenase FAD-containing subunit [K03885; EC 1.6.5.9]
CDH04_05045: D-alanyl-D-alanine carboxypeptidase [K07258; EC 3.4.16.4]
dacB (CDH04_06245): D-alanyl-D-alanine carboxypeptidase/D-alanyl-D-alanine-endopeptidase [K07259; EC 3.4.16.4, 3.4.21.-]
CDH04_00200: hypothetical protein [K07260; EC 3.4.17.14]
CDH04_05585: D-alanyl-D-alanine carboxypeptidase [K07260; EC 3.4.17.14]
CDH04_01665: serine hydrolase [K21469; EC 3.4.16.4]
CDH04_07145: hypothetical protein [K21469; EC 3.4.16.4]
CDH04_09475: IucA/IucC family siderophore biosynthesis protein [K28702; EC 6.3.2.-]
CDH04_09485: diaminopimelate decarboxylase [K28703; EC 4.1.1.-]

## Modules complete in this genome
Valine/isoleucine biosynthesis, pyruvate => valine / 2-oxobutanoate => isoleucine (M00019)
Serine biosynthesis, glycerate-3P => serine (M00020)
Cysteine biosynthesis, serine => cysteine (M00021)
Shikimate pathway, phosphoenolpyruvate + erythrose-4P => chorismate (M00022)
Tryptophan biosynthesis, chorismate => tryptophan (M00023)
Histidine biosynthesis, PRPP => histidine (M00026)
De novo purine biosynthesis, PRPP + glutamine => IMP (M00048)
Adenine ribonucleotide biosynthesis, IMP => ADP,ATP (M00049)
Guanine ribonucleotide biosynthesis, IMP => GDP,GTP (M00050)
Pyrimidine ribonucleotide biosynthesis, UMP => UDP/UTP,CDP/CTP (M00052)
Deoxyribonucleotide biosynthesis, ADP/GDP/CDP/UDP => dATP/dGTP/dCTP/dUTP (M00053)
beta-Oxidation, acyl-CoA synthesis (M00086)
Glucuronate degradation, glucuronate => pyruvate + glyceraldehyde-3P (M00061)
CMP-KDO biosynthesis, ribulose-5P => CMP-KDO (M00063)
NADH:quinone oxidoreductase, prokaryotes (M00144)
Succinate dehydrogenase, prokaryotes (M00149)
Citrate cycle, first carbon oxidation, oxaloacetate => 2-oxoglutarate (M00010)
Citrate cycle, second carbon oxidation, 2-oxoglutarate => oxaloacetate (M00011)
Glycolysis, core module involving three-carbon compounds (M00002)
Gluconeogenesis, oxaloacetate => fructose-6P (M00003)
PRPP biosynthesis, ribose-5P => PRPP (M00005)
Glutathione biosynthesis, glutamate => glutathione (M00118)
Pentose phosphate pathway, non-oxidative phase, fructose-6P => ribose-5P (M00007)
Citrate cycle (TCA cycle, Krebs cycle) (M00009)
Threonine biosynthesis, aspartate => homoserine => threonine (M00018)
Coenzyme A biosynthesis, pantothenate => CoA (M00120)
Biotin biosynthesis, pimeloyl-ACP/CoA => biotin (M00123)
UDP-Glc biosynthesis, Glc => UDP-Glc (M00549)
Betaine biosynthesis, choline => betaine (M00555)
Glycine cleavage system (M00621)
Galactose degradation, Leloir pathway, galactose => alpha-D-glucose-1P (M00632)
Cytochrome o ubiquinol oxidase (M00417)
UDP-Gal biosynthesis, Gal => UDP-Gal (M00554)
Isoleucine biosynthesis, threonine => 2-oxobutanoate => isoleucine (M00570)
F-type ATPase, prokaryotes and chloroplasts (M00157)
Phosphate acetyltransferase-acetate kinase pathway, acetyl-CoA => acetate (M00579)
Leucine biosynthesis, 2-oxoisovalerate => 2-oxoisocaproate (M00432)
Fatty acid biosynthesis, initiation (M00082)
Fatty acid biosynthesis, elongation (M00083)
CAM (Crassulacean acid metabolism), dark (M00168)
Pyruvate oxidation, pyruvate => acetyl-CoA (M00307)
Phosphatidylethanolamine (PE) biosynthesis, PA => PS => PE (M00093)
Arginine biosynthesis, ornithine => arginine (M00844)
Glycogen degradation, glycogen => glucose-6P (M00855)
dTDP-L-Rha biosynthesis, Glc-1P => dTDP-L-Rha (M00793)
Glycogen biosynthesis, glucose-1P => glycogen/starch (M00854)
Lipoic acid biosynthesis, plants and bacteria, octanoyl-ACP => dihydrolipoyl-E2/H (M00881)
Pyrimidine deoxyribonucleotide biosynthesis, UDP => dTTP (M00938)
Proline degradation, proline => glutamate (M00970)
UDP-GlcNAc biosynthesis, prokaryotes, Fru-6P => UDP-GlcNAc (M00909)
Pyridoxal phosphate biosynthesis, R5P + glyceraldehyde-3P + glutamine => pyridoxal-P (M00916)
UDP-MurNAc biosynthesis, Fru-6P => UDP-MurNAc (M00995)
GDP-L-Fuc biosynthesis, GDP-Man => GDP-L-Fuc (M01016)
PreQ1 biosynthesis, GTP => 7-Aminomethyl-7-deazaguanine (M00988)
Rhizoferrin biosynthesis, ornithine + citrate => rhizoferrin (M01057)
Ornithine-ammonia cycle (M00978)
GDP-Man biosynthesis, Fru-6P => GDP-Man (M01000)

## Related pathways
Glycolysis / Gluconeogenesis; Citrate cycle (TCA cycle); Pentose phosphate pathway; Pentose and glucuronate interconversions; Fructose and mannose metabolism; Galactose metabolism; Ascorbate and aldarate metabolism; Fatty acid biosynthesis; Fatty acid degradation; Ubiquinone and other terpenoid-quinone biosynthesis; Oxidative phosphorylation; Arginine biosynthesis; Purine metabolism; Pyrimidine metabolism; Alanine, aspartate and glutamate metabolism; Glycine, serine and threonine metabolism; Monobactam biosynthesis; Cysteine and methionine metabolism; Valine, leucine and isoleucine degradation; Valine, leucine and isoleucine biosynthesis; Lysine biosynthesis; Lysine degradation; Arginine and proline metabolism; Histidine metabolism; Tyrosine metabolism; Phenylalanine metabolism; Benzoate degradation; Tryptophan metabolism; Phenylalanine, tyrosine and tryptophan biosynthesis; Novobiocin biosynthesis; beta-Alanine metabolism; Taurine and hypotaurine metabolism; Selenocompound metabolism; Cyanoamino acid metabolism; D-Amino acid metabolism; Glutathione metabolism; Starch and sucrose metabolism; Amino sugar and nucleotide sugar metabolism; Streptomycin biosynthesis; Polyketide sugar unit biosynthesis; Acarbose and validamycin biosynthesis; Lipopolysaccharide biosynthesis; O-Antigen nucleotide sugar biosynthesis; Exopolysaccharide biosynthesis; Peptidoglycan biosynthesis; Teichoic acid biosynthesis; Glycerolipid metabolism; Inositol phosphate metabolism; Glycerophospholipid metabolism; alpha-Linolenic acid metabolism; Pyruvate metabolism; Chloroalkane and chloroalkene degradation; Naphthalene degradation; Glyoxylate and dicarboxylate metabolism; Nitrotoluene degradation; Propanoate metabolism; Butanoate metabolism; C5-Branched dibasic acid metabolism; One carbon pool by folate; Methane metabolism; Carbon fixation by Calvin cycle; Other carbon fixation pathways; Thiamine metabolism; Riboflavin metabolism; Vitamin B6 metabolism; Nicotinate and nicotinamide metabolism; Pantothenate and CoA biosynthesis; Biotin metabolism; Lipoic acid metabolism; Folate biosynthesis; Porphyrin metabolism; Terpenoid backbone biosynthesis; Pinene, camphor and geraniol degradation; Nitrogen metabolism; Sulfur metabolism; Degradation of flavonoids; Steroid degradation; Biosynthesis of various plant secondary metabolites; Biosynthesis of unsaturated fatty acids
